Cardiolipin Biosynthesis CL(18:1(11Z)/22:5(7Z,10Z,13Z,16Z,19Z)/22:6(4Z,7Z,10Z,13Z,16Z,19Z)/22:6(4Z,7Z,10Z,13Z,16Z,19Z)) (SMP0070747, PW071763)

Organism: Mus musculus
Category: Metabolic

Summary:
Cardiolipin (CL) is an important component of the inner mitochondrial membrane where it constitutes about 20% of the total lipid composition. It is essential for the optimal function of numerous enzymes that are involved in mitochondrial energy metabolism (Wikipedia). Cardiolipin biosynthesis occurs mainly in the mitochondria, but there also exists an alternative synthesis route for CDP-diacylglycerol that takes place in the endoplasmic reticulum. This second route may supplement this pathway. All membrane-localized enzymes are coloured dark green in the image. First, dihydroxyacetone phosphate (or glycerone phosphate) from glycolysis is used by the cytosolic enzyme glycerol-3-phosphate dehydrogenase [NAD(+)] to synthesize sn-glycerol 3-phosphate. Second, the mitochondrial outer membrane enzyme glycerol-3-phosphate acyltransferase esterifies an acyl-group to the sn-1 position of sn-glycerol 3-phosphate to form 1-acyl-sn-glycerol 3-phosphate (lysophosphatidic acid or LPA). Third, the enzyme 1-acyl-sn-glycerol-3-phosphate acyltransferase converts LPA into phosphatidic acid (PA or 1,2-diacyl-sn-glycerol 3-phosphate) by esterifying an acyl-group to the sn-2 position of the glycerol backbone. PA is then transferred to the inner mitochondrial membrane to continue cardiolipin synthesis. Fourth, magnesium-dependent phosphatidate cytidylyltransferase catalyzes the conversion of PA into CDP-diacylglycerol. Fifth, CDP-diacylglycerol--glycerol-3-phosphate 3-phosphatidyltransferase synthesizes phosphatidylglycerophosphate (PGP). Sixth, phosphatidylglycerophosphatase and protein-tyrosine phosphatase dephosphorylates PGP to form phosphatidylglycerol (PG). Last, cardiolipin synthase catalyzes the synthesis of cardiolipin by transferring a phosphatidyl group from a second CDP-diacylglycerol to PG. It requires a divalent metal cation cofactor.

Steps:
1. NADH + Dihydroxyacetone phosphate + Hydrogen Ion => NAD + Glycerol 3-phosphate; catalyst: Glycerol-3-phosphate dehydrogenase [NAD(+)], cytoplasmic (Gpd1)
2. Glycerol 3-phosphate + cis-Vaccenoyl-CoA => Coenzyme A + LPA(18:1(11Z)/0:0); catalyst: Glycerol-3-phosphate acyltransferase 1, mitochondrial (Gpam)
3. Clupanodonoyl-CoA + LPA(18:1(11Z)/0:0) => Coenzyme A + PA(18:1(11Z)/22:5(7Z,10Z,13Z,16Z,19Z)); catalyst: 1-acyl-sn-glycerol-3-phosphate acyltransferase epsilon (Agpat5)
4. Transport: PA(18:1(11Z)/22:5(7Z,10Z,13Z,16Z,19Z)) [Mitochondrial Outer Membrane] => PA(18:1(11Z)/22:5(7Z,10Z,13Z,16Z,19Z)) [Mitochondrial Inner Membrane]
5. Cytidine triphosphate + PA(18:1(11Z)/22:5(7Z,10Z,13Z,16Z,19Z)) => CDP-DG(18:1(11Z)/22:5(7Z,10Z,13Z,16Z,19Z)) + Pyrophosphate; catalyst: Phosphatidate cytidylyltransferase 2 (Cds2); EC 2.7.7.41
6. CDP-DG(18:1(11Z)/22:5(7Z,10Z,13Z,16Z,19Z)) + Glycerol 3-phosphate => Cytidine monophosphate + PGP(18:1(11Z)/22:5(7Z,10Z,13Z,16Z,19Z)); catalyst: CDP-diacylglycerol--glycerol-3-phosphate 3-phosphatidyltransferase, mitochondrial (Pgs1); EC 2.7.8.5
7. Water + PGP(18:1(11Z)/22:5(7Z,10Z,13Z,16Z,19Z)) => Phosphate + PG(18:1(11Z)/22:5(7Z,10Z,13Z,16Z,19Z)); catalyst: Phosphatidylglycerophosphatase and protein-tyrosine phosphatase 1 (Ptpmt1)
8. PG(18:1(11Z)/22:5(7Z,10Z,13Z,16Z,19Z)) + CDP-DG(22:6(4Z,7Z,10Z,13Z,16Z,19Z)/22:6(4Z,7Z,10Z,13Z,16Z,19Z)) => Cytidine monophosphate + CL(18:1(11Z)/22:5(7Z,10Z,13Z,16Z,19Z)/22:6(4Z,7Z,10Z,13Z,16Z,19Z)/22:6(4Z,7Z,10Z,13Z,16Z,19Z)); catalyst: Cardiolipin synthase (CMP-forming) (Crls1)

Linked pathways:
Glycolysis via Dihydroxyacetone phosphate

Proteins:
Glycerol-3-phosphate acyltransferase 1, mitochondrial (Gpam, Q61586); Phosphatidylglycerophosphatase and protein-tyrosine phosphatase 1 (Ptpmt1, Q66GT5); CDP-diacylglycerol--glycerol-3-phosphate 3-phosphatidyltransferase, mitochondrial (Pgs1, Q8BHF7); Phosphatidate cytidylyltransferase 2 (Cds2, Q99L43); 1-acyl-sn-glycerol-3-phosphate acyltransferase epsilon (Agpat5, Q9D1E8); Cardiolipin synthase (CMP-forming) (Crls1, Q80ZM8); Glycerol-3-phosphate dehydrogenase [NAD(+)], cytoplasmic (Gpd1, P13707)

Metabolites:
CDP-DG(18:1(11Z)/22:5(7Z,10Z,13Z,16Z,19Z)); CDP-DG(22:6(4Z,7Z,10Z,13Z,16Z,19Z)/22:6(4Z,7Z,10Z,13Z,16Z,19Z)); CL(18:1(11Z)/22:5(7Z,10Z,13Z,16Z,19Z)/22:6(4Z,7Z,10Z,13Z,16Z,19Z)/22:6(4Z,7Z,10Z,13Z,16Z,19Z)); Clupanodonoyl-CoA; Coenzyme A; Cytidine monophosphate; Cytidine triphosphate; Dihydroxyacetone phosphate; Glycerol 3-phosphate; Hydrogen Ion; LPA(18:1(11Z)/0:0); NAD; NADH; PA(18:1(11Z)/22:5(7Z,10Z,13Z,16Z,19Z)); PG(18:1(11Z)/22:5(7Z,10Z,13Z,16Z,19Z)); PGP(18:1(11Z)/22:5(7Z,10Z,13Z,16Z,19Z)); Phosphate; Pyrophosphate; Water; cis-Vaccenoyl-CoA